Listeria_monocytogenes_serotype_7_SLCC_2482 (opencobra/cobratoolbox): Fatty acid oxidation
Organism: Listeria monocytogenes serotype 7
19 reactions and 5 genes.

1. acetyl-CoA C-acyltransferase (butanoyl-CoA) (r) (ACACT2r), EC 2.3.1.16, 2.3.1.9
   Acetyl-CoA + Butanoyl-CoA <=> CoA + 3-Oxohexanoyl-CoA  (cytosol)
   Genes: 863767.5.peg.1472 or 863767.5.peg.1472

2. acetyl-CoA C-acyltransferase (hexanoyl-CoA) (r) (ACACT3r), EC 2.3.1.9
   Acetyl-CoA + Hexanoyl-CoA (n-C6:0CoA) <=> CoA + 3-Oxooctanoyl-CoA  (cytosol)
   Genes: 863767.5.peg.1472

3. acetyl-CoA C-acyltransferase (octanoyl-CoA) (r) (ACACT4r), EC 2.3.1.16, 2.3.1.9
   Acetyl-CoA + Octanoyl-CoA (n-C8:0CoA) <=> CoA + 3-Oxodecanoyl-CoA  (cytosol)
   Genes: 863767.5.peg.1472

4. acetyl-CoA C-acyltransferase (decanoyl-CoA) (r) (ACACT5r), EC 2.3.1.9
   Acetyl-CoA + Decanoyl-CoA (n-C10:0CoA) <=> CoA + 3-Oxododecanoyl-CoA  (cytosol)
   Genes: 863767.5.peg.1472

5. acetyl-CoA C-acyltransferase (dodecanoyl-CoA) (r) (ACACT6r), EC 2.3.1.16, 2.3.1.9
   Acetyl-CoA + Dodecanoyl-CoA (n-C12:0CoA) <=> CoA + 3-Oxotetradecanoyl-CoA  (cytosol)
   Genes: 863767.5.peg.1472

6. Acetyl-CoA ACP transacylase (ACOATA), EC 2.3.1.-, 2.3.1.179, 2.3.1.180
   acyl carrier protein + Acetyl-CoA <=> CoA + Acetyl-ACP  (cytosol)
   Genes: 863767.5.peg.2271 and 863767.5.peg.2270

7. fatty-acid--CoA ligase (tetradecanoate) (FACOAL140)
   CoA + ATP + tetradecanoate (n-C14:0) <=> AMP + Diphosphate + Tetradecanoyl-CoA (n-C14:0CoA)  (cytosol)
   Genes: 863767.5.peg.358

8. acetyl-CoA C-acyltransferase (tetradecanoyl-CoA) (r) (ACACT7r), EC 2.3.1.155, 2.3.1.16, 2.3.1.9
   Acetyl-CoA + Tetradecanoyl-CoA (n-C14:0CoA) <=> CoA + 3-oxopalmitoyl-CoA(4-)  (cytosol)
   Genes: 863767.5.peg.1472

9. fatty-acid--CoA ligase (hexadecanoate) (FACOAL160), EC 6.2.1.3
   CoA + ATP + Hexadecanoate (n-C16:0) <=> AMP + Diphosphate + Palmitoyl-CoA (n-C16:0CoA)  (cytosol)
   Genes: 863767.5.peg.358

10. fatty-acid--CoA ligase (hexadecenoate) (FACOAL161)
   CoA + ATP + Hexadecenoate (n-C16:1) <=> AMP + Diphosphate + Hexadecenoyl-CoA (n-C16:1CoA)  (cytosol)
   Genes: 863767.5.peg.358

11. fatty-acid--CoA ligase (octadecanoate) (FACOAL180), EC 6.2.1.3
   CoA + ATP + octadecanoate (n-C18:0) <=> AMP + Diphosphate + Stearoyl-CoA (n-C18:0CoA)  (cytosol)
   Genes: 863767.5.peg.358

12. fatty-acid--CoA ligase (octadecenoate) (FACOAL181)
   CoA + ATP + octadecenoate (n-C18:1) <=> AMP + Diphosphate + Octadecenoyl-CoA (n-C18:1CoA)  (cytosol)
   Genes: 863767.5.peg.358

13. fatty-acid--CoA ligase (ANTEISO15) (FACOALAI15)
   CoA + ATP + Fatty acid (Anteiso-C15:0) <=> AMP + Diphosphate + fa4coa,Anteiso-C15:0 CoA Anteisopentadecanoyl-CoA  (cytosol)
   Genes: 863767.5.peg.358

14. fatty-acid--CoA ligase (ANTEISO17) (FACOALAI17)
   CoA + ATP + Fatty acid (Anteiso-C17:0) <=> AMP + Diphosphate + fa12coa,Anteiso-C17:0 CoA Anteisoheptadecanoyl-CoA  (cytosol)
   Genes: 863767.5.peg.358

15. fatty-acid--CoA ligase (ISO14) (FACOALI14)
   CoA + ATP + Fatty acid (Iso-C14:0) <=> AMP + Diphosphate + fa1coa,Iso-C14:0 CoA Isotetradecanoyl-CoA  (cytosol)
   Genes: 863767.5.peg.358

16. fatty-acid--CoA ligase (ISO15) (FACOALI15)
   CoA + ATP + Fatty acid (Iso-C15:0) <=> AMP + Diphosphate + fa3coa,Iso-C15:0 CoA Isopentadecanoyl-CoA  (cytosol)
   Genes: 863767.5.peg.358

17. fatty-acid--CoA ligase (ISO16) (FACOALI16)
   CoA + ATP + Fatty acid (iso-C16:0) <=> AMP + Diphosphate + fa6coa,Iso-C16:0 CoA Isohexadecanoyl-CoA  (cytosol)
   Genes: 863767.5.peg.358

18. fatty-acid--CoA ligase (ISO17) (FACOALI17)
   CoA + ATP + Fatty acid (Iso-C17:0) <=> AMP + Diphosphate + fa11coa, Iso-C17:0 CoA Isoheptadecanoyl-CoA  (cytosol)
   Genes: 863767.5.peg.358

19. Malonyl-CoA-ACP transacylase (MCOATA), EC 2.3.1.-, 2.3.1.0, 2.3.1.39
   acyl carrier protein + Malonyl-CoA <=> CoA + Malonyl-[acyl-carrier protein]  (cytosol)
   Genes: 863767.5.peg.1874